BiGGr 316407_41: Cofactor and Prosthetic Group Biosynthesis
Organism: Escherichia coli str. K-12 substr. W3110 (genome 316407.41)
145 reactions and 132 genes.
The model file names no subsystems; reactions are grouped by the subsystem or pathway that their identifiers have in BiGG, VMH, KEGG or MetaCyc, so a group may be only a fragment of its pathway.

- D-ribulose 5-phosphate(2-) -> (2S)-2-hydroxy-3-oxobutyl phosphate(2-) + formate + hydron in the cytosol. 3,4-Dihydroxy-2-butanone-4-phosphate synthase (EC 4.1.99.12), encoded by IHCJIIMH_02946.
- 5-amino-6-(5-phospho-D-ribosylamino)uracil(2-) + hydron + NADPH(4-) -> 5-amino-6-(5-phosphoribitylamino)uracil(2-) + NADP(3-) in the cytosol. 5-amino-6-(5-phosphoribosylamino)uracil reductase (EC 1.1.1.193), encoded by IHCJIIMH_00322.
- 5-amino-6-(5-phosphoribitylamino)uracil(2-) + H2O -> 5-amino-6-(D-ribitylamino)uracil + phosphate in the cytosol. pyrimidine phosphatase (EC 3.1.3.-, 3.1.3.104), encoded by IHCJIIMH_00752 or IHCJIIMH_03377.
- glutathione disulfide(2-) + hydron + NADPH(4-) <-> 2 glutathionate(1-) + NADP(3-) in the cytosol. glutathione oxidoreductase (EC 1.8.1.7), encoded by IHCJIIMH_03701.
- formaldehyde + glutathionate(1-) <-> S-(hydroxymethyl)glutathione(1-) in the cytosol. formaldehyde glutathione ligase (spontaneous) (EC 4.4.1.22), spontaneous (no gene).
- S-(hydroxymethyl)glutathione(1-) + NAD(1-) <-> S-formylglutathionate(1-) + hydron + NADH(2-) in the cytosol. formaldehyde dehydrogenase (EC 1.1.1, 1.1.1.284), encoded by IHCJIIMH_00265.
- S-formylglutathionate(1-) + H2O -> formate + glutathionate(1-) + hydron in the cytosol. S-Formylglutathione hydralase (EC 3.1.2.12), encoded by IHCJIIMH_02080 or IHCJIIMH_00264.
- coproporphyrinogen III(4-) + 2 hydron + dioxygen -> 2 CO2 + 2 H2O + protoporphyrinogen(2-) in the cytosol. coproporphyrinogen oxidase (O2 required) (EC 1.3.3.3), encoded by IHCJIIMH_02369.
- 1.5 dioxygen + protoporphyrinogen(2-) -> 3 H2O + protoporphyrinate in the cytosol. protoporphyrinogen oxidase (aerobic) (EC 1.3.3.4), encoded by IHCJIIMH_03342.
- iron(2+) + protoporphyrinate -> 2 hydron + ferroheme b(2-) in the cytosol. Ferrochelatase (EC 4.99.1.1), encoded by IHCJIIMH_00382 or IHCJIIMH_02364 or IHCJIIMH_00929.
- 4 hydron + uroporphyrinogen III(8-) -> 4 CO2 + coproporphyrinogen III(4-) in the cytosol. uroporphyrinogen decarboxylase (uroporphyrinogen III) (EC 4.1.1.37), encoded by IHCJIIMH_03190.
- 2 (S)-S-adenosyl-L-methionine + coproporphyrinogen III(4-) -> 2 CO2 + 2 5'-deoxyadenosine + 2 L-methionine + protoporphyrinogen(2-) in the cytosol. Oxygen Independent coproporphyrinogen-III oxidase (EC 1.3.98.3, 1.3.99.22), encoded by IHCJIIMH_03325.
- 5'-deoxyadenosine + H2O -> 5-deoxy-D-ribose + adenine in the cytosol. 5'-deoxyadenosine nuclosidase, encoded by IHCJIIMH_00153.
- 3 fumarate(2-) + protoporphyrinogen(2-) -> protoporphyrinate + 3 succinate(2-) in the cytosol. protoporphyrinogen oxidase (anaerobic) (EC 1.3.3.4), encoded by IHCJIIMH_03342.
- 4-amino-2-methyl-5-diphosphonatooxymethylpyrimidine(3-) + 4-methyl-5-(2-phosphonatooxyethyl)thiazole(2-) + hydron -> diphosphate(3-) + thiamine(1+) monophosphate(2-) in the cytosol. thiamine-phosphate diphosphorylase (EC 2.5.1.3), encoded by IHCJIIMH_03194.
- ATP(4-) + hydron + L-serine <-> diphosphate(3-) + L-seryl-AMP in the cytosol. (L-seryl)adenylate synthase, encoded by IHCJIIMH_00495.
- 3 2,3-dihydroxybenzoyl 5'-adenylate(1-) + 3 L-seryl-AMP -> 6 adenosine 5'-monophosphate(2-) + enterobactin + 9 hydron in the cytosol. enterochelin synthase, encoded by IHCJIIMH_00491.
- N-[(R)-4-phosphonatopantothenoyl]-L-cysteinate(3-) + hydron -> CO2 + D-pantetheine 4'-phosphate(2-) in the cytosol. phosphopantothenoylcysteine decarboxylase (EC 4.1.1.36), encoded by IHCJIIMH_03553.
- ATP(4-) + hydron + D-pantetheine 4'-phosphate(2-) -> 3'-dephospho-CoA(2-) + diphosphate(3-) in the cytosol. pantetheine-phosphate adenylyltransferase (EC 2.7.7.3), encoded by IHCJIIMH_03558.
- ATP(4-) + 3'-dephospho-CoA(2-) -> ADP(3-) + coenzyme A(4-) + hydron in the cytosol. dephospho-CoA kinase (EC 2.7.1.24), encoded by IHCJIIMH_00098.
- ADP(3-) + hydron + thiamine(1+) diphosphate(3-) -> adenosine thiamine triphosphate(2-) + phosphate in the cytosol. ThDP adenylyl transferase (EC 2.7.7), no gene assigned.
- ATP(4-) + coenzyme A(4-) + 2-succinatobenzoate -> adenosine 5'-monophosphate(2-) + diphosphate(3-) + 4-(2-carboxyphenyl)-4-oxobutanoyl-CoA(5-) in the cytosol. o-succinylbenzoate-CoA ligase (EC 6.2.1.26), encoded by IHCJIIMH_02189.
- hydron + 4-(2-carboxyphenyl)-4-oxobutanoyl-CoA(5-) -> 1,4-dihydroxy-2-naphthoyl-CoA(4-) + H2O in the cytosol. 1,4-dihydroxy-2-napthoyl-CoA synthase, encoded by IHCJIIMH_02191.
- 1,4-dihydroxy-2-naphthoyl-CoA(4-) + H2O -> coenzyme A(4-) + 1,4-dihydroxy-2-naphthoate + hydron in the cytosol. 1,4-dihydroxy-2-napthoyl-CoA thioesterase, encoded by IHCJIIMH_01614.
- 1,4-dihydroxy-2-naphthoate + hydron + all-trans-octaprenyl diphosphate(3-) -> 2-demethylmenaquinol-8 + CO2 + diphosphate(3-) in the cytosol. 1,4-dihydroxy-2-naphthoate octaprenyltransferase (EC 2.5.1.74), encoded by IHCJIIMH_03259.
- 2-demethylmenaquinol-8 + (S)-S-adenosyl-L-methionine -> S-adenosyl-L-homocysteine zwitterion + hydron + menaquinol-8 in the cytosol. S-adenosylmethione:2-demthylmenaquinole methyltransferase (menaquinone 8) (EC 2.1.1.163), encoded by IHCJIIMH_03357.
- ATP(4-) + hydron + NMN(-) -> NAD(1-) + diphosphate(3-) in the cytosol. nicotinamide-nucleotide adenylyltransferase (EC 2.7.7.1, 2.7.7.18), encoded by IHCJIIMH_04323 or IHCJIIMH_00549.
- ATP(4-) + NAD(1-) -> ADP(3-) + hydron + NADP(3-) in the cytosol. NAD kinase (EC 2.7.1.23), encoded by IHCJIIMH_02548.
- 2,3-dihydroxy-2,3-dihydrobenzoate + NAD(1-) <-> 2,3-dihydroxybenzoate + hydron + NADH(2-) in the cytosol. 2,3-dihydro-2,3-dihydroxybenzoate dehydrogenase (EC 1.3.1.28), encoded by IHCJIIMH_00505.
- 2,3-dihydroxybenzoate + ATP(4-) + hydron -> 2,3-dihydroxybenzoyl 5'-adenylate(1-) + diphosphate(3-) in the cytosol. 2,3-dihydroxybenzoate adenylate synthase (EC 2.7.7.58), encoded by IHCJIIMH_00503.
- glyceraldehyde 3-phosphate(2-) + hydron + pyruvate -> CO2 + 1-deoxy-D-xylulose 5-phosphate(2-) in the cytosol. 1-deoxy-D-xylulose 5-phosphate synthase (EC 2.2.1.7), encoded by IHCJIIMH_00328.
- 1-deoxy-D-xylulose 5-phosphate(2-) + hydron + NADPH(4-) -> 2-C-methyl-D-erythritol 4-phosphate(2-) + NADP(3-) in the cytosol. 1-deoxy-D-xylulose reductoisomerase (EC 1.1.1.267), encoded by IHCJIIMH_00166.
- 2-C-methyl-D-erythritol 4-phosphate(2-) + CTP(4-) + hydron -> 4-CDP-2-C-methyl-D-erythritol(2-) + diphosphate(3-) in the cytosol. 2-C-methyl-D-erythritol 4-phosphate cytidylyltransferase (EC 2.7.7.60), encoded by IHCJIIMH_02677.
- 4-CDP-2-C-methyl-D-erythritol(2-) + ATP(4-) -> 4-CDP-2-C-methyl-D-erythritol 2-phosphate(4-) + ADP(3-) + hydron in the cytosol. 4-(cytidine 5'-diphospho)-2-C-methyl-D-erythritol kinase (EC 2.7.1.148), encoded by IHCJIIMH_01149.
- 4-CDP-2-C-methyl-D-erythritol 2-phosphate(4-) -> 2-C-methyl-D-erythritol 2,4-cyclic diphosphate(2-) + cytidine 5'-monophosphate(2-) in the cytosol. 2-C-methyl-D-erythritol 2,4-cyclodiphosphate synthase (EC 4.6.1.12), encoded by IHCJIIMH_02676.
- 2 hydron + 5-O-phosphonato-alpha-D-ribofuranosyl diphosphate(5-) + quinolinate(2-) -> CO2 + nicotinate D-ribonucleotide(2-) + diphosphate(3-) in the cytosol. nicotinate-nucleotide diphosphorylase (carboxylating) (EC 2.4.2.19), encoded by IHCJIIMH_00103.
- 5,6-dimethylbenzimidazole + nicotinate D-ribonucleotide(2-) -> alpha-ribazole 5'-phosphate(2-) + hydron + nicotinate in the cytosol. Nicotinate-nucleotide dimethylbenzimidazole phosphoribosyltransferase (EC 2.4.2.21), encoded by IHCJIIMH_01915.
- alpha-ribazole 5'-phosphate(2-) + H2O -> phosphate + alpha-ribazole in the cytosol. alpha-ribazole 5-phosphate phosphatase (EC 3.1.3.73), encoded by IHCJIIMH_00548.
- adenosylcobinamide guanosyl diphosphate(1-) + alpha-ribazole -> cobamamide + guanosine 5'-monophosphate(2-) + hydron in the cytosol. Adenosylcobalamin 5'-phosphate synthase (EC 2.7.8.26), encoded by IHCJIIMH_01916.
- ATP(4-) + cob(I)alamin(1-) + hydron <-> cobamamide + triphosphate(4-) in the cytosol. cob(I)alamin adenosyltransferase (EC 2.5.1.17), encoded by IHCJIIMH_01217.
- ATP(4-) + cobinamide + hydron <-> adenosylcobinamide + triphosphate(4-) in the cytosol. Cobinamide adenyltransferase (EC 2.5.1.17), encoded by IHCJIIMH_01217.
- adenosylcobinamide + ATP(4-) -> adenosylcobinamide phosphate(1-) + ADP(3-) + hydron in the cytosol. Adenosyl cobinamide kinase (EC 2.7.1.156), encoded by IHCJIIMH_01917.
- adenosylcobinamide phosphate(1-) + GTP(4-) + hydron -> adenosylcobinamide guanosyl diphosphate(1-) + diphosphate(3-) in the cytosol. Adenosyl cobinamide phosphate guanyltransferase (EC 2.7.7.62), encoded by IHCJIIMH_01917.
- 4-hydroxy-3-octaprenylbenzoate + hydron -> 2-octaprenylphenol + CO2 in the cytosol. Octaprenyl-hydroxybenzoate decarboxylase (EC 4.1.1.98), encoded by IHCJIIMH_02243.
- 2-octaprenylphenol + 2 ATP(4-) + 3 H2O + NAD(1-) -> 3-(all-trans-octaprenyl)benzene-1,2-diol + 2 ADP(3-) + 3 hydron + NADH(2-) + 2 phosphate in the cytosol. 2-Octaprenylphenol hydroxylase (anaerobic), no gene assigned.
- 3-(all-trans-octaprenyl)benzene-1,2-diol + (S)-S-adenosyl-L-methionine -> 2-methoxy-6-(all-trans-octaprenyl)phenol + S-adenosyl-L-homocysteine zwitterion + hydron in the cytosol. 2-octaprenyl-6-hydroxyphenol methylase (EC 2.1.1.222), encoded by IHCJIIMH_02159.
- 2-methoxy-6-(all-trans-octaprenyl)phenol + hydron + NADPH(4-) + dioxygen -> 6-methoxy-2-octaprenylhydroquinone + H2O + NADP(3-) in the cytosol. 2-octaprenyl-6-methoxyphenol hydroxylase (NADPH), encoded by IHCJIIMH_02838.
- 6-methoxy-2-octaprenylhydroquinone + (S)-S-adenosyl-L-methionine -> 5-methoxy-2-methyl-3-octaprenylhydroquinone + S-adenosyl-L-homocysteine zwitterion + hydron in the cytosol. 2-Octaprenyl-6-methoxy-benzoquinol methylase (EC 2.1.1.201), encoded by IHCJIIMH_03357.
- 5-methoxy-2-methyl-3-octaprenylhydroquinone + 2 ATP(4-) + 3 H2O + NAD(1-) -> 3-demethylubiquinol-8 + 2 ADP(3-) + 3 hydron + NADH(2-) + 2 phosphate in the cytosol. 2-Octaprenyl-3-methyl-6-methoxy-1,4-benzoquinol hydroxylase (anaerobic), no gene assigned.
- 3-demethylubiquinol-8 + (S)-S-adenosyl-L-methionine -> S-adenosyl-L-homocysteine zwitterion + hydron + ubiquinol-8 in the cytosol. 3-Dimethylubiquinonol 3-methyltransferase (EC 2.1.1.64), encoded by IHCJIIMH_02159.
- (2E)-4-hydroxy-3-methylbut-2-enyl diphosphate(3-) + hydron + NADH(2-) -> prenyl diphosphate(3-) + H2O + NAD(1-) in the cytosol. 1-hydroxy-2-methyl-2-(E)-butenyl 4-diphosphate reductase (dmpp) (EC 1.17.1.2), encoded by IHCJIIMH_00026.
- prenyl diphosphate(3-) + isopentenyl diphosphate(3-) -> geranyl diphosphate(3-) + diphosphate(3-) in the cytosol. dimethylallyltranstransferase (EC 2.5.1.1), encoded by IHCJIIMH_00329.
- geranyl diphosphate(3-) + isopentenyl diphosphate(3-) -> 2-trans,6-trans-farnesyl diphosphate(3-) + diphosphate(3-) in the cytosol. geranyltranstransferase (EC 2.5.1.10), encoded by IHCJIIMH_00329.
- 2-trans,6-trans-farnesyl diphosphate(3-) + 8 isopentenyl diphosphate(3-) -> 8 diphosphate(3-) + ditrans,polycis-undecaprenyl diphosphate(3-) in the cytosol. Undecaprenyl diphosphate synthase (EC 2.5.1, 2.5.1.31, 2.5.1.), encoded by IHCJIIMH_00167.
- 2-trans,6-trans-farnesyl diphosphate(3-) + 5 isopentenyl diphosphate(3-) -> all-trans-octaprenyl diphosphate(3-) + 5 diphosphate(3-) in the cytosol. Octaprenyl pyrophosphate synthase (EC 2.5.1.90), encoded by IHCJIIMH_03088.
- 4-hydroxybenzoate + all-trans-octaprenyl diphosphate(3-) -> 4-hydroxy-3-octaprenylbenzoate + diphosphate(3-) in the cytosol. Hydroxybenzoate octaprenyltransferase (EC 2.5.1.39), encoded by IHCJIIMH_03961.
- isopentenyl diphosphate(3-) <-> prenyl diphosphate(3-) in the cytosol. isopentenyl-diphosphate D-isomerase (EC 5.3.3.2), encoded by IHCJIIMH_02820.
- H2O + NAD(1-) -> ADP-D-ribose(2-) + hydron + nicotinamide in the cytosol. NAD nucleosidase (EC 3.2.2.5, 3.2.2.6, 3.5.1.-), no gene assigned.
- (2E)-4-hydroxy-3-methylbut-2-enyl diphosphate(3-) + hydron + NADH(2-) -> H2O + isopentenyl diphosphate(3-) + NAD(1-) in the cytosol. 1-hydroxy-2-methyl-2-(E)-butenyl 4-diphosphate reductase (ipdp) (EC 1.17.1.2), encoded by IHCJIIMH_00026.
- 1-deoxy-D-xylulose 5-phosphate(2-) + NAD(1-) + 4-(phosphonatooxy)-L-threonine(2-) -> CO2 + 2 H2O + hydron + NADH(2-) + pyridoxine 5'-phosphate(2-) + phosphate in the cytosol. Pyridoxine 5'-phosphate synthase, encoded by IHCJIIMH_02500 and IHCJIIMH_00049.
- 2,5-diamino-6-(1-D-ribosylamino)pyrimidin-4(3H)-one 5'-phosphate(2-) + H2O + hydron -> 5-amino-6-(5-phospho-D-ribosylamino)uracil(2-) + ammonium in the cytosol. diaminohydroxyphosphoribosylaminopryrimidine deaminase (25drapp) (EC 3.5.4.26), encoded by IHCJIIMH_00322.
- L-aspartate(1-) + hydron -> beta-alanine + CO2 in the cytosol. aspartate 1-decarboxylase (EC 4.1.1.11, 4.1.1.15), encoded by IHCJIIMH_00125.
- beta-alanine + ATP(4-) + (R)-pantoate -> adenosine 5'-monophosphate(2-) + hydron + (R)-pantothenate + diphosphate(3-) in the cytosol. pantothenate synthase (EC 6.3.2.1), encoded by IHCJIIMH_00127.
- biotinate sulfoxide(1-) + hydron + NADPH(4-) -> biotinate + H2O + NADP(3-) in the cytosol. Biotin sulfoxide reductase (EC 1.-.-.-), encoded by IHCJIIMH_03647.
- H2O + NADP(3-) -> NAD(1-) + phosphate in the cytosol. NADP phosphatase (EC 3.1.3.-, 3.1.3.1, 3.1.3.2), no gene assigned.
- D-erythrose 4-phosphate(2-) + H2O + NAD(1-) <-> 4-O-phosphonato-D-erythronate(3-) + 2 hydron + NADH(2-) in the cytosol. Erythrose 4-phosphate dehydrogenase (EC 1.2.1.72), encoded by IHCJIIMH_02857 or IHCJIIMH_01707 or IHCJIIMH_01339.
- 4-O-phosphonato-D-erythronate(3-) + NAD(1-) <-> hydron + NADH(2-) + (R)-3-hydroxy-2-oxo-4-(phosphonatoooxy)butanoate in the cytosol. Erythronate 4-phosphate (4per) dehydrogenase (EC 1.1.1.290), encoded by IHCJIIMH_02252.
- biotinate sulfoxide(1-) + hydron + NADH(2-) -> biotinate + H2O + NAD(1-) in the cytosol. Biotin sulfoxide reductase, encoded by IHCJIIMH_03647.
- NAD(1-) + pyridoxine 5'-phosphate(2-) -> hydron + NADH(2-) + pyridoxal 5'-phosphate(2-) in the cytosol. pyridoxine 5'-phosphate oxidase (anaerboic, no gene assigned.
- hydron + NADPH(4-) + riboflavin -> NADP(3-) + 1,5-dihydroriboflavin in the cytosol. flavin reductase (EC 1.5.1.30, 1.5.1.41), encoded by IHCJIIMH_03348 or (IHCJIIMH_02694 and IHCJIIMH_02693).
- dihydrofolate(2-) + hydron + NADPH(4-) <-> NADP(3-) + (6S)-5,6,7,8-tetrahydrofolate(2-) in the cytosol. dihydrofolate reductase (EC 1.5.1.3), encoded by IHCJIIMH_01531 or IHCJIIMH_00045.
- 2-dehydropantoate + hydron + NADPH(4-) -> NADP(3-) + (R)-pantoate in the cytosol. 2-dehydropantoate 2-reductase (EC 1.1.1.169), encoded by IHCJIIMH_00333 or IHCJIIMH_03415.
- hydron + NADH(2-) + riboflavin -> NAD(1-) + 1,5-dihydroriboflavin in the cytosol. flavin reductase (NAD) (EC 1.5.1.36, 1.5.1.41), encoded by IHCJIIMH_03348.
- 3 hydron + 2 NADPH(4-) + 7-cyano-7-deazaguanine -> 2 NADP(3-) + 7-ammoniomethyl-7-deazaguanine in the cytosol. 7-cyano-7-deazaguanine reductase (EC 1.7.1.13), encoded by IHCJIIMH_04097.
- 5,6,7,8-tetrahydropterin-6-carboxylate + hydron -> 7-carboxylato-7-deazaguanine + ammonium in the cytosol. 7-deaza-7-carboxyguanine synthase (EC 4.3.99.3), no gene assigned.
- ATP(4-) + 7-carboxylato-7-deazaguanine + ammonium -> ADP(3-) + H2O + hydron + phosphate + 7-cyano-7-deazaguanine in the cytosol. 7-cyano-7-carbaguanine synthase (EC 6.3.4.20), encoded by IHCJIIMH_00352.
- 7,8-dihydromonapterin + hydron + NADPH(4-) -> NADP(3-) + tetrahydromonapterin in the cytosol. Dihydromonapterin reductase, encoded by IHCJIIMH_01531.
- 2-oxoglutarate(2-) + hydron + isochorismate(2-) -> (1R,2S,5S,6S)-2-(3-carboxylatopropanoyl)-5-[(1-carboxylatovinyl)oxy]-6-hydroxycyclohex-3-ene-1-carboxylate + CO2 in the cytosol. 2-succinyl-5-enolpyruvyl-6-hydroxy-3-cyclohexene-1-carboxylate synthase (EC 2.2.1.9), encoded by IHCJIIMH_02193.
- (1R,2S,5S,6S)-2-(3-carboxylatopropanoyl)-5-[(1-carboxylatovinyl)oxy]-6-hydroxycyclohex-3-ene-1-carboxylate -> (1R,6R)-2-(3-carboxylatopropanoyl)-6-hydroxycyclohexa-2,4-diene-1-carboxylate + pyruvate in the cytosol. 2-succinyl-6-hydroxy-2,4-cyclohexadiene 1-carboxylate synthase (EC 4.2.99.20), encoded by IHCJIIMH_02192.
- (1R,6R)-2-(3-carboxylatopropanoyl)-6-hydroxycyclohexa-2,4-diene-1-carboxylate -> H2O + 2-succinatobenzoate in the cytosol. O-succinylbenzoate-CoA synthase (EC 4.2.1.113), encoded by IHCJIIMH_02190.
- 5-methoxy-2-methyl-3-octaprenylhydroquinone + hydron + NADPH(4-) + dioxygen -> 3-demethylubiquinol-8 + H2O + NADP(3-) in the cytosol. 2-Octaprenyl-3-methyl-6-methoxy-1,4-benzoquinol hydroxylase (NADPHl), encoded by IHCJIIMH_00572.
- 2-octaprenylphenol + hydron + NADPH(4-) + dioxygen -> 3-(all-trans-octaprenyl)benzene-1,2-diol + H2O + NADP(3-) in the cytosol. 2-Octaprenylphenol hydroxylase (NADPH), encoded by IHCJIIMH_02837.
- L-alanine + pyridoxal 5'-phosphate(2-) -> pyridoxamine 5'-phosphate(1-) + pyruvate in the cytosol. alanine transaminase, encoded by IHCJIIMH_00778 or IHCJIIMH_02487.
- H2O + dioxygen + pyridoxamine 5'-phosphate(1-) -> hydrogen peroxide + ammonium + pyridoxal 5'-phosphate(2-) in the cytosol. pyridoxamine 5'-phosphate oxidase (EC 1.4.3.5), encoded by IHCJIIMH_01565.
- D-alanine + pyridoxal 5'-phosphate(2-) -> pyridoxamine 5'-phosphate(1-) + pyruvate in the cytosol. D-alanine transaminase, encoded by IHCJIIMH_02487 or IHCJIIMH_00778.
- H2O + pyridoxamine 5'-phosphate(1-) -> phosphate + pyridoxaminium(1+) in the cytosol. hypothetical enyme (EC 3.1.3.74), no gene assigned.
- H2O + pyridoxal 5'-phosphate(2-) -> phosphate + pyridoxal in the cytosol. Pyridoxal 5-phosphate phosphatase (EC 3.1.3.74), encoded by IHCJIIMH_00354 or IHCJIIMH_03364 or IHCJIIMH_00674 or IHCJIIMH_00581.
- L-glutamate(1-) + (R)-3-hydroxy-2-oxo-4-(phosphonatoooxy)butanoate <-> 2-oxoglutarate(2-) + 4-(phosphonatooxy)-L-threonine(2-) in the cytosol. O-Phospho-4-hydroxy-L-threonine:2-oxoglutarate aminotransferase (EC 2.6.1.52), encoded by IHCJIIMH_00815.
- ATP(4-) + (R)-pantothenate -> (R)-4'-phosphonatopantothenate(3-) + ADP(3-) + hydron in the cytosol. pantothenate kinase (EC 2.7.1.33), encoded by IHCJIIMH_03213.
- H2O + pyridoxine 5'-phosphate(2-) -> phosphate + pyridoxine in the cytosol. Pyridoxine 5-phosphate phosphatase (EC 3.1.3.74), encoded by IHCJIIMH_00674.
- ATP(4-) + pyridoxine -> ADP(3-) + hydron + pyridoxine 5'-phosphate(2-) in the cytosol. pyridoxine kinase (EC 2.7.1.35), encoded by IHCJIIMH_02351.
- dioxygen + pyridoxine 5'-phosphate(2-) -> hydrogen peroxide + pyridoxal 5'-phosphate(2-) in the cytosol. pyridoxine 5'-phosphate oxidase (EC 1.4.3.5), encoded by IHCJIIMH_01565.
- H2O + nicotinamide -> nicotinate + ammonium in the cytosol. nicotinamidase (EC 3.5.1.19), encoded by IHCJIIMH_01696.
- ATP(4-) + H2O + nicotinate + 5-O-phosphonato-alpha-D-ribofuranosyl diphosphate(5-) -> ADP(3-) + nicotinate D-ribonucleotide(2-) + phosphate + diphosphate(3-) in the cytosol. nicotinic acid mononucleotide pyrophosphorylase (EC 6.3.4.21), encoded by IHCJIIMH_00839.
- ATP(4-) + L-cysteine zwitterion + 1-deoxy-D-xylulose 5-phosphate(2-) + L-tyrosine -> p-hydroxybenzyl alcohol + 4-methyl-5-(2-phosphonatooxyethyl)thiazole(2-) + L-alanine + adenosine 5'-monophosphate(2-) + CO2 + H2O + hydron + diphosphate(3-) in the cytosol. thiazole phosphate synthesis, encoded by IHCJIIMH_03007.
- ATP(4-) + 3'-dephospho-CoA(2-) -> 2'-(5-triphosphoribosyl)-3'-dephospho-CoA(6-) + adenine in the cytosol. triphosphoribosyl-dephospho-CoA synthase (EC 2.4.2.52), encoded by IHCJIIMH_00523.
- ATP(4-) + thiamine(1+) monophosphate(2-) -> ADP(3-) + thiamine(1+) diphosphate(3-) in the cytosol. thiamine-phosphate kinase (EC 2.7.4.16), encoded by IHCJIIMH_00325.
- H2O + thiamine(1+) diphosphate(3-) -> hydron + phosphate + thiamine(1+) monophosphate(2-) in the cytosol. thiamin pyrophosphatase (EC 3.6.1, 3.6.1.-, 3.6.1.15), encoded by IHCJIIMH_01042.
- 2 6,7-dimethyl-8-(1-D-ribityl)lumazine -> 5-amino-6-(D-ribitylamino)uracil + riboflavin in the cytosol. riboflavin synthase (EC 2.5.1.9), encoded by IHCJIIMH_01590.
- 4-amino-5-hydroxymethyl-2-methylpyrimidine + ATP(4-) -> 4-amino-2-methyl-5-phosphonatooxymethylpyrimidine(2-) + ADP(3-) + hydron in the cytosol. hydroxymethylpyrimidine kinase (ATP) (EC 2.7.1.49), encoded by IHCJIIMH_02028 or IHCJIIMH_02351.
- 4-amino-2-methyl-5-phosphonatooxymethylpyrimidine(2-) + ATP(4-) -> 4-amino-2-methyl-5-diphosphonatooxymethylpyrimidine(3-) + ADP(3-) in the cytosol. phosphomethylpyrimidine kinase (EC 2.7.4.7), encoded by IHCJIIMH_02028.
- 4-amino-2-methyl-5-diphosphonatooxymethylpyrimidine(3-) + H2O -> 4-amino-2-methyl-5-phosphonatooxymethylpyrimidine(2-) + hydron + phosphate in the cytosol. 2-Methyl-4-amino-5-hydroxymethylpyrimidine diphosphatase, encoded by IHCJIIMH_00354 or IHCJIIMH_01042.
- chorismate(2-) <-> isochorismate(2-) in the cytosol. isochorismate synthase (EC 5.4.4.2), encoded by IHCJIIMH_02194.
- H2O + isochorismate(2-) -> 2,3-dihydroxy-2,3-dihydrobenzoate + pyruvate in the cytosol. isochorismatase (EC 3.3.2.1), encoded by IHCJIIMH_00504.
- (S)-4-amino-5-oxopentanoic acid <-> 5-aminolevulinic acid in the cytosol. glutamate-1-semialdehyde aminotransferase (EC 5.4.3.8), encoded by IHCJIIMH_00148.
- 2 5-aminolevulinic acid -> 2 H2O + hydron + porphobilinogen(1-) in the cytosol. porphobilinogen synthase (EC 4.2.1.24), encoded by IHCJIIMH_00278.
- H2O + 4 porphobilinogen(1-) -> preuroporphyrinogen(8-) + 4 ammonium in the cytosol. hydroxymethylbilane synthase (EC 2.5.1.61, 4.3.1.8), encoded by IHCJIIMH_03384.
- preuroporphyrinogen(8-) -> H2O + uroporphyrinogen III(8-) in the cytosol. uroporphyrinogen-III synthase (EC 4.2.1.75), encoded by IHCJIIMH_03385.
- 2 (S)-S-adenosyl-L-methionine + uroporphyrinogen III(8-) -> 2 S-adenosyl-L-homocysteine zwitterion + precorrin-2(7-) + hydron in the cytosol. uroporphyrinogen methyltransferase (EC 2.1.1.107), encoded by IHCJIIMH_03833.
- chorismate(2-) + L-glutamine -> 4-amino-4-deoxychorismate(1-) + L-glutamate(1-) in the cytosol. 4-amino-4-deoxychorismate synthase (EC 2.6.1.85), encoded by IHCJIIMH_01739 and IHCJIIMH_03841.
- 4-amino-4-deoxychorismate(1-) -> 4-aminobenzoate + hydron + pyruvate in the cytosol. 4-aminobenzoate synthase (EC 4.1.3.38), encoded by IHCJIIMH_01004 or IHCJIIMH_03960.
- 4-aminobenzoate + (2-amino-4-hydroxy-7,8-dihydropteridin-6-yl)methyl diphosphate(3-) -> 7,8-dihydropteroate + diphosphate(3-) in the cytosol. dihydropteroate synthase (EC 2.5.1.15), encoded by IHCJIIMH_03078.
- ATP(4-) + 7,8-dihydropteroate + L-glutamate(1-) -> ADP(3-) + dihydrofolate(2-) + hydron + phosphate in the cytosol. dihydrofolate synthase (EC 6.3.2.12, 6.3.2.17), encoded by IHCJIIMH_02247.
- N-(4-aminobenzoyl)-L-glutamate + H2O <-> 4-aminobenzoate + L-glutamate(1-) in the cytosol. p-aminobenzoyl-glutamate hydrolase, encoded by IHCJIIMH_01288 and IHCJIIMH_01289.
- ATP(4-) + L-cysteine zwitterion + L-glutamate(1-) -> ADP(3-) + L-gamma-glutamyl-L-cysteinate(1-) + hydron + phosphate in the cytosol. gamma-glutamylcysteine synthetase (EC 6.3.2.2), encoded by IHCJIIMH_02616.
- ATP(4-) + L-gamma-glutamyl-L-cysteinate(1-) + glycine -> ADP(3-) + glutathionate(1-) + hydron + phosphate in the cytosol. glutathione synthetase (EC 6.3.2.3), encoded by IHCJIIMH_02874.
- H2O + NMN(-) -> ammonium + nicotinate D-ribonucleotide(2-) in the cytosol. nicotinamide-nucleotide amidase (EC 3.5.1.42), encoded by IHCJIIMH_02629.
- ATP(4-) + deamido-NAD(2-) + ammonium -> adenosine 5'-monophosphate(2-) + hydron + NAD(1-) + diphosphate(3-) in the cytosol. NAD synthase (nh3) (EC 6.3.1.5, 6.3.5.1), encoded by IHCJIIMH_01668.
- ATP(4-) + 1-deoxy-D-xylulose -> ADP(3-) + 1-deoxy-D-xylulose 5-phosphate(2-) + hydron in the cytosol. 1-Deoxy-D-xylulose kinase (EC 2.7.1), encoded by IHCJIIMH_03632.
- 3-methyl-2-oxobutanoate + H2O + (6R)-5,10-methylenetetrahydrofolate(2-) -> 2-dehydropantoate + (6S)-5,6,7,8-tetrahydrofolate(2-) in the cytosol. 3-methyl-2-oxobutanoate hydroxymethyltransferase (EC 2.1.2.11), encoded by IHCJIIMH_00128.
- ATP(4-) + thiamine(1+) -> ADP(3-) + hydron + thiamine(1+) monophosphate(2-) in the cytosol. thiamine kinase (EC 2.7.1.89), encoded by IHCJIIMH_01014.
- chorismate(2-) -> 4-hydroxybenzoate + pyruvate in the cytosol. Chorismate pyruvate lyase (EC 4.1.3.40), encoded by IHCJIIMH_03960 or IHCJIIMH_01004.
- L-aspartate(1-) + ubiquinone-8 -> hydron + iminoaspartate + ubiquinol-8 in the cytosol. L-aspartate oxidase, encoded by IHCJIIMH_02510.
- glycerone phosphate(2-) + iminoaspartate -> 2 H2O + phosphate + quinolinate(2-) in the cytosol. quinolinate synthase (EC 2.5.1.72), encoded by IHCJIIMH_00658.
- L-aspartate(1-) + fumarate(2-) -> hydron + iminoaspartate + succinate(2-) in the cytosol. L-aspartate oxidase (EC 1.5.99), encoded by IHCJIIMH_02510.
- L-aspartate(1-) + menaquinone-8 -> hydron + iminoaspartate + menaquinol-8 in the cytosol. L-aspartate oxidase, encoded by IHCJIIMH_02510.
- L-aspartate(1-) + dioxygen -> hydrogen peroxide + hydron + iminoaspartate in the cytosol. L-aspartate oxidase (EC 1.4.3.16), encoded by IHCJIIMH_02510.
- N-(2,3-dihydroxybenzoyl)-L-serinate + H2O -> 2,3-dihydroxybenzoate + L-serine in the cytosol. 2,3-dihydroxybenzoylserine hydrolase, no gene assigned.
- H2O + NMN(-) -> hydron + nicotinamide + D-ribofuranose 5-phosphate(2-) in the cytosol. NMN nucleosidase (EC 3.2.2.14), no gene assigned.
- (8S)-8-amino-7-oxononanoic acid zwitterion + (S)-S-adenosyl-L-methionine <-> S-adenosyl-4-methylthio-2-oxobutanoate + (7R,8S)-7,8-diammoniononanoate in the cytosol. adenosylmethionine-8-amino-7-oxononanoate transaminase (EC 2.6.1.62), encoded by IHCJIIMH_00682.
- ATP(4-) + CO2 + (7R,8S)-7,8-diammoniononanoate -> ADP(3-) + (4R,5S)-dethiobiotin(1-) + 3 hydron + phosphate in the cytosol. dethiobiotin synthase (EC 6.3.3.3), encoded by IHCJIIMH_00686.
- glutathionate(1-) + H2O -> L-cysteinylglycine zwitterion + L-glutamate(1-) in the periplasm. glutathione hydralase (periplasmic) (EC 3.4.19, 3.4.19.13), encoded by IHCJIIMH_03756.
- (S)-S-adenosyl-L-methionine + malonyl-CoA(5-) -> S-adenosyl-L-homocysteine zwitterion + malonyl-CoA methyl ester(4-) in the cytosol. Malonyl-CoA methyltransferase, encoded by IHCJIIMH_00685.
- (S)-S-adenosyl-L-methionine + NADPH(4-) + L-tyrosine -> p-cresol + 5'-deoxyadenosine + dehydroglycinate + hydron + L-methionine + NADP(3-) in the cytosol. tyrosine lyase (EC 4.1.99.19), encoded by IHCJIIMH_03197.
- (S)-S-adenosyl-L-methionine + prephenate(2-) -> S-adenosyl-S-carboxymethyl-L-homocysteine dizwitterion + H2O + keto-phenylpyruvate in the cytosol. carboxy-S-adenosyl-L-methionine synthase, encoded by IHCJIIMH_01798.
- 4-hydroxy-L-threonine + ATP(4-) -> ADP(3-) + hydron + 4-(phosphonatooxy)-L-threonine(2-) in the cytosol. 4-Hydroxy-L-threonine kinase (EC 2.7.1), encoded by IHCJIIMH_00002.
- GTP(4-) + 3 H2O -> 2,5-diamino-6-(1-D-ribosylamino)pyrimidin-4(3H)-one 5'-phosphate(2-) + formate + 2 hydron + diphosphate(3-) in the cytosol. GTP cyclohydrolase II (25drapp) (EC 3.5.4.25), encoded by IHCJIIMH_01227.
- ATP(4-) + GTP(4-) -> adenosine 5'-monophosphate(2-) + guanosine 3'-diphosphate 5'-triphosphate(7-) + hydron in the cytosol. GTP diphosphokinase (EC 2.7.6.5), encoded by IHCJIIMH_02714.
- guanosine 3'-diphosphate 5'-triphosphate(7-) + H2O -> GTP(4-) + diphosphate(3-) in the cytosol. guanosine 3'-diphosphate 5'-triphosphate 3'-diphosphatase (EC 3.1.7.2), encoded by IHCJIIMH_03542.
- GTP(4-) + H2O -> 7,8-dihydroneopterin 3'-triphosphate(4-) + formate + hydron in the cytosol. GTP cyclohydrolase I (EC 3.5.4.16), encoded by IHCJIIMH_02079.
- 7,8-dihydroneopterin 3'-triphosphate(4-) + H2O -> 7,8-dihydroneopterin 3'-phosphate(2-) + hydron + diphosphate(3-) in the cytosol. Dihydroneopterin triphosphate pyrophosphatase (EC 3.6.1.67), encoded by IHCJIIMH_01793 or IHCJIIMH_00095.
- 7,8-dihydroneopterin 3'-triphosphate(4-) <-> 7,8-dihydromonapterin 3-triphosphate(4-) in the cytosol. dihydroneopterin triphosphate 2'-epimerase (EC 5.1.99.), encoded by IHCJIIMH_02235.
- 7,8-dihydroneopterin 3'-triphosphate(4-) + H2O -> acetaldehyde + 5,6,7,8-tetrahydropterin-6-carboxylate + hydron + triphosphate(4-) in the cytosol. 6-carboxy-5,6,7,8-tetrahydropterin synthase (EC 4.1.2.50), encoded by IHCJIIMH_02695.
- H2O + guanosine 3',5'-bis(diphosphate)(6-) -> GDP(3-) + diphosphate(3-) in the cytosol. guanosine-3',5'-bis(diphosphate) 3'-diphosphatase (EC 3.1.7.2), encoded by IHCJIIMH_03542.
- ATP(4-) + GDP(3-) -> adenosine 5'-monophosphate(2-) + hydron + guanosine 3',5'-bis(diphosphate)(6-) in the cytosol. GDP diphosphokinase (EC 2.7.6.5), encoded by IHCJIIMH_02714 or IHCJIIMH_03542.